AGORA2 Escherichia coli KTE46: Tyrosine metabolism
Organism: Escherichia coli KTE46
9 reactions and 20 genes.

1. 3, 4-Dihydroxyphenylethyleneglycol:NAD+ Oxidoreductase (34DHOXPEGOX), EC 1.1.1.1
   3,4-Dihydroxymandelaldehyde + H+ + NADH <-> 3,4-Dihydroxyphenylethyleneglycol + NAD+  (cytosol)
   Genes: A1S1_RS21440 or WP_001442090.1 or A1S1_RS01550 or A1S1_RS15835 or WP_000737370.1 or A1S1_RS05125 or WP_001058802.1 or WP_000234747.1 or A1S1_RS20005 or A1S1_RS16685

2. Arogenate dehydrogenase (NAD+) (L_AROND), EC 1.3.1.43
   L-Arogenate + NAD+ <-> CO2 + NADH + L-tyrosine  (cytosol)
   Genes: 1182653.3.2608_10_23.peg

3. 2-iminoacetate synthase (2IMZS)
   S-Adenosyl-L-methionine + NADPH + L-tyrosine <-> 5-Deoxyadenosine + H+ + Iminoglycine + L-methionine + NADP+ + p-Cresol  (cytosol)
   Genes: 1182653.3.4086.peg

4. Tyrosine Transaminase (TYRTA), EC 2.6.1.1, 2.6.1.5, 2.6.1.57, 2.6.1.9
   2-Oxoglutarate + L-tyrosine <-> 3-(4-hydroxyphenyl)pyruvate + L-glutamate  (cytosol)
   Genes: 1182653.3.2017_20.peg or 1182653.3.2687_21.peg or 1182653.3.4158_16.peg or 1182653.3.851_21.peg

5. 4-Hydroxyphenylpyruvate:Oxygen Oxidoreductase (34HPPOR), EC 1.13.11.27
   3-(4-hydroxyphenyl)pyruvate + O2 -> CO2 + homogentisate  (cytosol)
   Genes: A1S1_RS01860 or A1S1_RS01860

6. 4-Hydroxyphenylpyruvate:oxygen oxidoreductase (decarboxylating) (34HPPORdc)
   2 3-(4-hydroxyphenyl)pyruvate + O2 -> 2 4-hydroxyphenylacetate + 2 CO2  (cytosol)
   Genes: WP_000815373.1

7. 3-Maleylpyruvate cis-trans-isomerase (MPTI)
   Maleylpyruvate <-> 3-Fumarylpyruvate  (cytosol)
   Genes: WP_000861334.1

8. prephenate dehydrogenase (PPND), EC 1.3.1.12
   NAD+ + Prephenate -> 3-(4-hydroxyphenyl)pyruvate + CO2 + NADH  (cytosol)
   Genes: 1182653.3.2608_10_23.peg

9. PrephenateNADP+ oxidoreductase(decarboxylating) (PPND2), EC 1.3.1.13
   NADP+ + Prephenate -> 3-(4-hydroxyphenyl)pyruvate + CO2 + NADPH  (cytosol)
   Genes: A1S1_RS10210